A KEGG organism pathway
Organism: Lactococcus formosensis (Prokaryotes > Bacteria > Bacilli > Lactococcus)
Genes are placed on KEGG's reference pathway by orthology. The organism may not use every step.
Only part of this genome's gene assignments is listed here.

Reaction sequence 1
Step 1: Chorismate <=> Isochorismate (R01717, EC 5.4.4.2). Catalysed by menaquinone-specific isochorismate synthase: LMK00_08065.
Step 2: Isochorismate => 2-Succinyl-5-enolpyruvyl-6-hydroxy-3-cyclohexene-1-carboxylate. Isochorismate + 2-Oxoglutarate <=> 2-Succinyl-5-enolpyruvyl-6-hydroxy-3-cyclohexene-1-carboxylate + CO2 (R08165, EC 2.2.1.9). Catalysed by 2-succinyl-5-enolpyruvyl-6-hydroxy-3-cyclohexene-1-carboxylate synthase: menD (LMK00_08070).
Step 3: 2-Succinyl-5-enolpyruvyl-6-hydroxy-3-cyclohexene-1-carboxylate => (1R,6R)-6-Hydroxy-2-succinylcyclohexa-2,4-diene-1-carboxylate. 2-Succinyl-5-enolpyruvyl-6-hydroxy-3-cyclohexene-1-carboxylate <=> (1R,6R)-6-Hydroxy-2-succinylcyclohexa-2,4-diene-1-carboxylate + Pyruvate (R08166, EC 4.2.99.20). Catalysed by 2-succinyl-6-hydroxy-2,4-cyclohexadiene-1-carboxylate synthase: menH (LMK00_08075).
Step 4: (1R,6R)-6-Hydroxy-2-succinylcyclohexa-2,4-diene-1-carboxylate => 2-Succinylbenzoate. 2-Succinylbenzoate + H2O <=> (1R,6R)-6-Hydroxy-2-succinylcyclohexa-2,4-diene-1-carboxylate (R04031, EC 4.2.1.113). Catalysed by o-succinylbenzoate synthase: menC (LMK00_08090).
Step 5: 2-Succinylbenzoate => 2-Succinylbenzoyl-CoA. ATP + 2-Succinylbenzoate + CoA <=> AMP + Diphosphate + 2-Succinylbenzoyl-CoA (R04030, EC 6.2.1.26). Catalysed by o-succinylbenzoate---CoA ligase: menE (LMK00_08085).
Step 6: 2-Succinylbenzoyl-CoA => 1,4-Dihydroxy-2-naphthoyl-CoA. 2-Succinylbenzoyl-CoA <=> 1,4-Dihydroxy-2-naphthoyl-CoA + H2O (R07263, EC 4.1.3.36). Catalysed by naphthoate synthase: menB (LMK00_08080).
Step 7: 1,4-Dihydroxy-2-naphthoyl-CoA => 1,4-Dihydroxy-2-naphthoate. 1,4-Dihydroxy-2-naphthoyl-CoA + H2O <=> 1,4-Dihydroxy-2-naphthoate + CoA (R07262, EC 3.1.2.28). Catalysed by 1,4-dihydroxy-2-naphthoyl-CoA hydrolase: LMK00_08095.
Step 8: 1,4-Dihydroxy-2-naphthoate + all-trans-Polyprenyl diphosphate => Demethylmenaquinol. all-trans-Polyprenyl diphosphate + 1,4-Dihydroxy-2-naphthoate <=> Demethylmenaquinol + Diphosphate + CO2 (R10757, EC 2.5.1.74). Catalysed by 1,4-dihydroxy-2-naphthoate polyprenyltransferase: LMK00_00475.
Step 9: Demethylmenaquinol => Menaquinol. Demethylmenaquinol + S-Adenosyl-L-methionine <=> Menaquinol + S-Adenosyl-L-homocysteine (R09736, EC 2.1.1.163). Catalysed by demethylmenaquinone methyltransferase / 2-methoxy-6-polyprenyl-1,4-benzoquinol methylase: LMK00_08605.

Reaction sequence 2 (genes listed for only part of it)
Step 1: GTP => Formamidopyrimidine nucleoside triphosphate. GTP + H2O <=> Formamidopyrimidine nucleoside triphosphate (R00428, EC 3.5.4.16). Catalysed by GTP cyclohydrolase IA: folE (LMK00_05325).
Step 2: Formamidopyrimidine nucleoside triphosphate => 2,5-Diaminopyrimidine nucleoside triphosphate. Formamidopyrimidine nucleoside triphosphate + H2O <=> 2,5-Diaminopyrimidine nucleoside triphosphate + Formate (R05046, EC 3.5.4.16). Catalysed by GTP cyclohydrolase IA: folE.
Step 3: 2,5-Diaminopyrimidine nucleoside triphosphate <=> 2,5-Diamino-6-(5'-triphosphoryl-3',4'-trihydroxy-2'-oxopentyl)-amino-4-oxopyrimidine (R05048, EC 3.5.4.16). Catalysed by GTP cyclohydrolase IA: folE.
Step 4: 2,5-Diamino-6-(5'-triphosphoryl-3',4'-trihydroxy-2'-oxopentyl)-amino-4-oxopyrimidine => 7,8-Dihydroneopterin 3'-triphosphate. 7,8-Dihydroneopterin 3'-triphosphate + H2O <=> 2,5-Diamino-6-(5'-triphosphoryl-3',4'-trihydroxy-2'-oxopentyl)-amino-4-oxopyrimidine (R04639, EC 3.5.4.16). Catalysed by GTP cyclohydrolase IA: folE.
Step 5: 7,8-Dihydroneopterin 3'-triphosphate => Dihydroneopterin phosphate. 7,8-Dihydroneopterin 3'-triphosphate + H2O <=> Dihydroneopterin phosphate + Diphosphate (R04638, EC 3.6.1.67). Catalysed by dihydroneopterin triphosphate pyrophosphohydrolase: LMK00_05335.
Step 6: Dihydroneopterin phosphate => 7,8-Dihydroneopterin. Reaction R04621.
Step 7: 7,8-Dihydroneopterin => 6-(Hydroxymethyl)-7,8-dihydropterin. 7,8-Dihydroneopterin <=> Glycolaldehyde + 6-(Hydroxymethyl)-7,8-dihydropterin (R03504, EC 4.1.2.25). Catalysed by 7,8-dihydroneopterin aldolase/epimerase/oxygenase: folB (LMK00_05320).
Step 8: 6-(Hydroxymethyl)-7,8-dihydropterin => 6-Hydroxymethyl-7,8-dihydropterin diphosphate. ATP + 6-(Hydroxymethyl)-7,8-dihydropterin <=> AMP + 6-Hydroxymethyl-7,8-dihydropterin diphosphate (R03503, EC 2.7.6.3). Catalysed by 2-amino-4-hydroxy-6-hydroxymethyldihydropteridine diphosphokinase: folE.
Step 9: From the product of step 7: 6-(Hydroxymethyl)-7,8-dihydropterin => Dihydropteroate. 6-(Hydroxymethyl)-7,8-dihydropterin + 4-Aminobenzoate <=> Dihydropteroate + H2O (R03066, EC 2.5.1.15). Catalysed by dihydropteroate synthase: folP (LMK00_05330).
Step 10: From the product of step 8: 6-Hydroxymethyl-7,8-dihydropterin diphosphate => Dihydropteroate. 6-Hydroxymethyl-7,8-dihydropterin diphosphate + 4-Aminobenzoate <=> Diphosphate + Dihydropteroate (R03067, EC 2.5.1.15). Catalysed by dihydropteroate synthase: folP.
Step 11: Dihydropteroate => Dihydrofolate. ATP + Dihydropteroate + L-Glutamate <=> ADP + Orthophosphate + Dihydrofolate (R02237, EC 6.3.2.12, 6.3.2.17). Catalysed by dihydrofolate synthase / folylpolyglutamate synthase: LMK00_05340.
Step 12: Dihydrofolate <=> Tetrahydrofolate. Tetrahydrofolate + NAD+ <=> Dihydrofolate + NADH + H+ (R00936, EC 1.5.1.3). Catalysed by dihydrofolate reductase: LMK00_05300. Alternatively: Tetrahydrofolate + NADP+ <=> Dihydrofolate + NADPH + H+ (R00939, EC 1.5.1.3). Catalysed by dihydrofolate reductase: LMK00_05300.

Reaction sequence 3
Step 1: UMP <=> UDP. ATP + UMP <=> ADP + UDP (R00158, EC 2.7.4.22). Catalysed by uridylate kinase: pyrH (LMK00_10065).
Step 2: UDP <=> UTP. ATP + UDP <=> ADP + UTP (R00156, EC 2.7.4.6). Catalysed by nucleoside-diphosphate kinase: ndk (LMK00_06185).
Step 3: UTP => CTP. ATP + UTP + Ammonia <=> ADP + Orthophosphate + CTP (R00571, EC 6.3.4.2). Catalysed by CTP synthase: LMK00_01565. Alternatively: ATP + UTP + L-Glutamine + H2O <=> ADP + Orthophosphate + CTP + L-Glutamate (R00573, EC 6.3.4.2). Catalysed by CTP synthase: LMK00_01565.
Step 4: CTP <=> CDP. ATP + CDP <=> ADP + CTP (R00570, EC 2.7.4.6). Catalysed by nucleoside-diphosphate kinase: ndk.

Reaction sequence 4
Step 1: Pantothenate => D-4'-Phosphopantothenate. ATP + Pantothenate <=> ADP + D-4'-Phosphopantothenate (R03018, EC 2.7.1.33). Catalysed by type I pantothenate kinase: coaA (LMK00_07060).
Step 2: D-4'-Phosphopantothenate => (R)-4'-Phosphopantothenoyl-L-cysteine. CTP + D-4'-Phosphopantothenate + L-Cysteine <=> CMP + Diphosphate + (R)-4'-Phosphopantothenoyl-L-cysteine (R04231, EC 6.3.2.5). Catalysed by phosphopantothenate---cysteine ligase (CTP): LMK00_09195.
Step 3: (R)-4'-Phosphopantothenoyl-L-cysteine => Pantetheine 4'-phosphate. (R)-4'-Phosphopantothenoyl-L-cysteine <=> Pantetheine 4'-phosphate + CO2 (R03269, EC 4.1.1.36). Catalysed by phosphopantothenoylcysteine decarboxylase: coaC (LMK00_09200).
Step 4: Pantetheine 4'-phosphate => Dephospho-CoA. ATP + Pantetheine 4'-phosphate <=> Diphosphate + Dephospho-CoA (R03035, EC 2.7.7.3). Catalysed by pantetheine-phosphate adenylyltransferase: coaD (LMK00_10865).
Step 5: Dephospho-CoA => CoA. ATP + Dephospho-CoA <=> ADP + CoA (R00130, EC 2.7.1.24). Catalysed by dephospho-CoA kinase: coaE (LMK00_01755).

Reaction sequence 5
Step 1: IMP => N6-(1,2-Dicarboxyethyl)-AMP. GTP + IMP + L-Aspartate <=> GDP + Orthophosphate + N6-(1,2-Dicarboxyethyl)-AMP (R01135, EC 6.3.4.4). Catalysed by adenylosuccinate synthase: LMK00_09800.
Step 2: N6-(1,2-Dicarboxyethyl)-AMP => AMP. N6-(1,2-Dicarboxyethyl)-AMP <=> Fumarate + AMP (R01083, EC 4.3.2.2). Catalysed by adenylosuccinate lyase: purB (LMK00_02730).
Step 3: AMP => ADP. ATP + AMP <=> 2 ADP (R00127, EC 2.7.4.3). Catalysed by adenylate kinase: LMK00_00855.
Step 4: ADP => ATP. ATP + NDP <=> ADP + Nucleoside triphosphate (R00331, EC 2.7.4.6). Catalysed by nucleoside-diphosphate kinase: ndk.

Reaction sequence 6
Step 1: Tetrahydrofolate => 5,10-Methylenetetrahydrofolate. 5,10-Methylenetetrahydrofolate + Glycine + H2O <=> Tetrahydrofolate + L-Serine (R00945, EC 2.1.2.1). Catalysed by glycine hydroxymethyltransferase: LMK00_08995.
Step 2: 5,10-Methylenetetrahydrofolate <=> 5,10-Methenyltetrahydrofolate. 5,10-Methylenetetrahydrofolate + NADP+ <=> 5,10-Methenyltetrahydrofolate + NADPH (R01220, EC 1.5.1.5). Catalysed by methylenetetrahydrofolate dehydrogenase (NADP+) / methenyltetrahydrofolate cyclohydrolase: LMK00_02820.
Step 3: 5,10-Methenyltetrahydrofolate <=> 10-Formyltetrahydrofolate. 5,10-Methenyltetrahydrofolate + H2O <=> 10-Formyltetrahydrofolate + H+ (R01655, EC 3.5.4.9). Catalysed by methylenetetrahydrofolate dehydrogenase (NADP+) / methenyltetrahydrofolate cyclohydrolase: LMK00_02820.
Step 4: 10-Formyltetrahydrofolate => Tetrahydrofolate. Tetrahydrofolate + Formate + ATP <=> ADP + Orthophosphate + 10-Formyltetrahydrofolate (R00943, EC 6.3.4.3). Catalysed by formate--tetrahydrofolate ligase: LMK00_03615.

Reaction sequence 7 (genes listed for only part of it)
Step 1: Malonyl-[acyl-carrier protein] => Malonyl-[acp] methyl ester. Reaction R09543.
Step 2: Malonyl-[acp] methyl ester => 3-Ketoglutaryl-[acp] methyl ester. Malonyl-[acp] methyl ester + Malonyl-[acyl-carrier protein] <=> 3-Ketoglutaryl-[acp] methyl ester + CO2 + Acyl-carrier protein (R10115, EC 2.3.1.179). Catalysed by 3-oxoacyl-[acyl-carrier-protein] synthase II: fabF (LMK00_02580).
Step 3: 3-Ketoglutaryl-[acp] methyl ester => 3-Hydroxyglutaryl-[acp] methyl ester. 3-Ketoglutaryl-[acp] methyl ester + NADPH + H+ <=> 3-Hydroxyglutaryl-[acp] methyl ester + NADP+ (R10116, EC 1.1.1.100). Catalysed by 3-oxoacyl-[acyl-carrier protein] reductase: fabG (LMK00_02575), LMK00_02645, LMK00_05430, LMK00_07365.
Step 4: 3-Hydroxyglutaryl-[acp] methyl ester => Enoylglutaryl-[acp] methyl ester. 3-Hydroxyglutaryl-[acp] methyl ester <=> Enoylglutaryl-[acp] methyl ester + H2O (R10117, EC 4.2.1.59). Catalysed by 3-hydroxyacyl-[acyl-carrier-protein] dehydratase: fabZ (LMK00_02590), fabZ (LMK00_09245), fabZ (LMK00_11145).
Step 5: Enoylglutaryl-[acp] methyl ester => Glutaryl-[acp] methyl ester. Enoylglutaryl-[acp] methyl ester + NADPH + H+ <=> Glutaryl-[acp] methyl ester + NADP+ (R10118, EC 1.3.1.10). Catalysed by enoyl-[acyl-carrier protein] reductase I: fabI (LMK00_09235).
Step 6: Glutaryl-[acp] methyl ester => 3-Ketopimeloyl-[acp] methyl ester. Glutaryl-[acp] methyl ester + Malonyl-[acyl-carrier protein] <=> 3-Ketopimeloyl-[acp] methyl ester + CO2 + Acyl-carrier protein (R10119, EC 2.3.1.179). Catalysed by 3-oxoacyl-[acyl-carrier-protein] synthase II: fabF.
Step 7: 3-Ketopimeloyl-[acp] methyl ester => 3-Hydroxypimeloyl-[acp] methyl ester. 3-Ketopimeloyl-[acp] methyl ester + NADPH + H+ <=> 3-Hydroxypimeloyl-[acp] methyl ester + NADP+ (R10120, EC 1.1.1.100). Catalysed by 3-oxoacyl-[acyl-carrier protein] reductase: fabG, LMK00_02645, LMK00_05430, LMK00_07365.
Step 8: 3-Hydroxypimeloyl-[acp] methyl ester => Enoylpimeloyl-[acp] methyl ester. 3-Hydroxypimeloyl-[acp] methyl ester <=> Enoylpimeloyl-[acp] methyl ester + H2O (R10121, EC 4.2.1.59). Catalysed by 3-hydroxyacyl-[acyl-carrier-protein] dehydratase: fabZ.
Step 9: Enoylpimeloyl-[acp] methyl ester => Pimeloyl-[acyl-carrier protein] methyl ester. Enoylpimeloyl-[acp] methyl ester + NADPH + H+ <=> Pimeloyl-[acyl-carrier protein] methyl ester + NADP+ (R10122, EC 1.3.1.10). Catalysed by enoyl-[acyl-carrier protein] reductase I: fabI.
Step 10: Pimeloyl-[acyl-carrier protein] methyl ester => Pimeloyl-[acyl-carrier protein]. Reaction R09725.

Reaction sequence 8
Step 1: L-Glutamine => Carbamoyl phosphate. 2 ATP + L-Glutamine + HCO3- + H2O <=> 2 ADP + Orthophosphate + L-Glutamate + Carbamoyl phosphate (R00575, EC 6.3.5.5). Catalysed by carbamoyl-phosphate synthase large subunit: carB (LMK00_03155); carbamoyl-phosphate synthase small subunit: LMK00_07495.
Step 2: Carbamoyl phosphate => N-Carbamoyl-L-aspartate. Carbamoyl phosphate + L-Aspartate <=> Orthophosphate + N-Carbamoyl-L-aspartate (R01397, EC 2.1.3.2). Catalysed by aspartate carbamoyltransferase catalytic subunit: LMK00_07500.
Step 3: N-Carbamoyl-L-aspartate => (S)-Dihydroorotate. (S)-Dihydroorotate + H2O <=> N-Carbamoyl-L-aspartate (R01993, EC 3.5.2.3). Catalysed by dihydroorotase: LMK00_06405.
Step 4: (S)-Dihydroorotate => Orotate. (S)-Dihydroorotate + Fumarate <=> Orotate + Succinate (R01867, EC 1.3.98.1). Catalysed by dihydroorotate dehydrogenase (fumarate): LMK00_08890. Alternatively: (S)-Dihydroorotate + NAD+ <=> Orotate + H+ + NADH (R01869, EC 1.3.1.14). Catalysed by dihydroorotate dehydrogenase (NAD+) catalytic subunit: LMK00_03185.
Step 5: Orotate + 5-Phospho-alpha-D-ribose 1-diphosphate => Orotidine 5'-phosphate. Orotidine 5'-phosphate + Diphosphate <=> Orotate + 5-Phospho-alpha-D-ribose 1-diphosphate (R01870, EC 2.4.2.10). Catalysed by orotate phosphoribosyltransferase: pyrE (LMK00_06410).
Step 6: Orotidine 5'-phosphate => UMP. Orotidine 5'-phosphate <=> UMP + CO2 (R00965, EC 4.1.1.23). Catalysed by orotidine-5'-phosphate decarboxylase: pyrF (LMK00_03190).

Reaction sequence 9
Step 1: L-Glutamate => gamma-L-Glutamyl-L-cysteine. ATP + L-Glutamate + L-Cysteine <=> ADP + Orthophosphate + gamma-L-Glutamyl-L-cysteine (R00894, EC 6.3.2.2). Catalysed by glutamate---cysteine ligase: gshAB (LMK00_06215).
Step 2: gamma-L-Glutamyl-L-cysteine => Glutathione. ATP + gamma-L-Glutamyl-L-cysteine + Glycine <=> ADP + Orthophosphate + Glutathione (R00497, EC 6.3.2.3). Catalysed by glutamate---cysteine ligase / glutathione synthase: gshAB.

Further reactions
  L-Glutamate => L-Glutamyl-tRNA(Glu). tRNA(Glu) + L-Glutamate + ATP <=> L-Glutamyl-tRNA(Glu) + Diphosphate + AMP (R05578, EC 6.1.1.24). Catalysed by nondiscriminating glutamyl-tRNA synthetase: gltX (LMK00_00950).
  Protoporphyrin => Heme. Protoporphyrin + Fe2+ <=> Heme + 2 H+ (R00310, EC 4.98.1.1). Catalysed by protoporphyrin/coproporphyrin ferrochelatase: hemH (LMK00_09695).
  5-Amino-6-(5'-phospho-D-ribitylamino)uracil => 5-Amino-6-(1-D-ribitylamino)uracil. 5-Amino-6-(5'-phospho-D-ribitylamino)uracil + H2O <=> 5-Amino-6-(1-D-ribitylamino)uracil + Orthophosphate (R07280, EC 3.1.3.104). Catalysed by 5-amino-6-(5-phospho-D-ribitylamino)uracil phosphatase: LMK00_02325.
  Riboflavin => FMN. ATP + Riboflavin <=> ADP + FMN (R00549, EC 2.7.1.26). Catalysed by riboflavin kinase / FMN adenylyltransferase: LMK00_03490.
  FMN => FAD. ATP + FMN <=> Diphosphate + FAD (R00161, EC 2.7.7.2). Catalysed by riboflavin kinase / FMN adenylyltransferase: LMK00_03490.
  Adenylyl-[sulfur-carrier protein] => Thiocarboxy-[sulfur-carrier protein]. [Enzyme]-S-sulfanylcysteine + Adenylyl-[sulfur-carrier protein] + Reduced acceptor <=> AMP + Thiocarboxy-[sulfur-carrier protein] + [Enzyme]-cysteine + Acceptor (R07461, EC 2.8.1.4). Catalysed by tRNA uracil 4-sulfurtransferase: thiI (LMK00_01255).
  4-Amino-2-methyl-5-(phosphooxymethyl)pyrimidine => 4-Amino-5-hydroxymethyl-2-methylpyrimidine diphosphate. ATP + 4-Amino-2-methyl-5-(phosphooxymethyl)pyrimidine <=> ADP + 4-Amino-5-hydroxymethyl-2-methylpyrimidine diphosphate (R04509, EC 2.7.4.7). Catalysed by hydroxymethylpyrimidine/phosphomethylpyrimidine kinase: thiD (LMK00_06030).
  4-Amino-5-hydroxymethyl-2-methylpyrimidine diphosphate + 2-(2-Carboxy-4-methylthiazol-5-yl)ethyl phosphate => Thiamin monophosphate. 4-Amino-5-hydroxymethyl-2-methylpyrimidine diphosphate + 2-(2-Carboxy-4-methylthiazol-5-yl)ethyl phosphate <=> Thiamin monophosphate + Diphosphate + CO2 (R10712, EC 2.5.1.3). Catalysed by thiamine-phosphate pyrophosphorylase: thiE (LMK00_06025).
  2-Methoxy-6-all-trans-polyprenyl-1,4-benzoquinol => 5-Methoxy-2-methyl-3-(all-trans-polyprenyl)benzene-1,4-diol. S-Adenosyl-L-methionine + 2-Methoxy-6-all-trans-polyprenyl-1,4-benzoquinol <=> S-Adenosyl-L-homocysteine + 5-Methoxy-2-methyl-3-(all-trans-polyprenyl)benzene-1,4-diol (R09737, EC 2.1.1.201). Catalysed by demethylmenaquinone methyltransferase / 2-methoxy-6-polyprenyl-1,4-benzoquinol methylase: LMK00_08605.
  Coproporphyrin III => Fe-coproporphyrin III. Fe-coproporphyrin III + 2 H+ <=> Coproporphyrin III + Fe2+ (R11329, EC 4.99.1.9). Catalysed by protoporphyrin/coproporphyrin ferrochelatase: hemH.
  Nicotinate D-ribonucleotide => Deamino-NAD+. ATP + Nicotinate D-ribonucleotide <=> Diphosphate + Deamino-NAD+ (R03005, EC 2.7.7.18). Catalysed by nicotinate-nucleotide adenylyltransferase: LMK00_04940, LMK00_10815.
  Deamino-NAD+ => NAD+. ATP + Deamino-NAD+ + Ammonia <=> AMP + Diphosphate + NAD+ (R00189, EC 6.3.1.5). Catalysed by NAD+ synthase: nadE (LMK00_04960).
  D-Fructose 6-phosphate => D-Mannose 6-phosphate. D-Mannose 6-phosphate <=> D-Fructose 6-phosphate (R00772, EC 5.3.1.8). Catalysed by mannose-6-phosphate isomerase: manA (LMK00_07775).
  D-Glucose 1-phosphate => UDP-glucose. UTP + D-Glucose 1-phosphate <=> Diphosphate + UDP-glucose (R00289, EC 2.7.7.9). Catalysed by UTP--glucose-1-phosphate uridylyltransferase: galU (LMK00_03215).
  Thiamine => Thiamin diphosphate. ATP + Thiamine <=> AMP + Thiamin diphosphate (R00619, EC 2.7.6.2). Catalysed by thiamine pyrophosphokinase: LMK00_08535.
  L-Valine <=> 3-Methyl-2-oxobutanoic acid. L-Valine + 2-Oxoglutarate <=> 3-Methyl-2-oxobutanoic acid + L-Glutamate (R01214, EC 2.6.1.42). Catalysed by branched-chain amino acid aminotransferase: LMK00_05240.
  Phylloquinone => Phylloquinol. Phylloquinone + NADH + H+ <=> Phylloquinol + NAD+ (R03816, EC 1.6.5.2). Catalysed by NAD(P)H dehydrogenase (quinone): LMK00_08310.
  GTP => 7,8-Dihydroneopterin 3'-triphosphate. GTP + H2O <=> 7,8-Dihydroneopterin 3'-triphosphate + Formate (R00424, EC 3.5.4.16). Catalysed by GTP cyclohydrolase IA: folE.
  4-Methyl-5-(2-phosphooxyethyl)thiazole + 4-Amino-5-hydroxymethyl-2-methylpyrimidine diphosphate => Thiamin monophosphate. 4-Amino-5-hydroxymethyl-2-methylpyrimidine diphosphate + 4-Methyl-5-(2-phosphooxyethyl)thiazole <=> Diphosphate + Thiamin monophosphate (R03223, EC 2.5.1.3). Catalysed by thiamine-phosphate pyrophosphorylase: thiE.
  Menaquinone => Menaquinol. Menaquinone + H+ + NADH <=> Menaquinol + NAD+ (R02964, EC 1.6.5.2). Catalysed by NAD(P)H dehydrogenase (quinone): LMK00_08310.
  NAD+ => NADP+. ATP + NAD+ <=> ADP + NADP+ (R00104, EC 2.7.1.23). Catalysed by NAD+ kinase: LMK00_01195.
  Dihydrofolate <=> Folate. Dihydrofolate + NAD+ <=> Folate + NADH + H+ (R02235, EC 1.5.1.3). Catalysed by dihydrofolate reductase: LMK00_05300.
  Folate => Tetrahydrofolate. Tetrahydrofolate + 2 NAD+ <=> Folate + 2 NADH + 2 H+ (R00937, EC 1.5.1.3). Catalysed by dihydrofolate reductase: LMK00_05300.
  Tetrahydrofolate <=> THF-L-glutamate. ATP + Tetrahydrofolate + L-Glutamate <=> ADP + Orthophosphate + THF-L-glutamate (R00942, EC 6.3.2.17). Catalysed by dihydrofolate synthase / folylpolyglutamate synthase: LMK00_05340.
  Folate => Tetrahydrofolate. Tetrahydrofolate + 2 NADP+ <=> Folate + 2 NADPH + 2 H+ (R00940, EC 1.5.1.3). Catalysed by dihydrofolate reductase: LMK00_05300.
  Dihydrofolate <=> Folate. Dihydrofolate + NADP+ <=> Folate + NADPH + H+ (R02236, EC 1.5.1.3). Catalysed by dihydrofolate reductase: LMK00_05300.
  4-Amino-5-hydroxymethyl-2-methylpyrimidine => 4-Amino-2-methyl-5-(phosphooxymethyl)pyrimidine. ATP + 4-Amino-5-hydroxymethyl-2-methylpyrimidine <=> ADP + 4-Amino-2-methyl-5-(phosphooxymethyl)pyrimidine (R03471, EC 2.7.1.49). Catalysed by hydroxymethylpyrimidine/phosphomethylpyrimidine kinase: thiD.
  5-(2-Hydroxyethyl)-4-methylthiazole => 4-Methyl-5-(2-phosphooxyethyl)thiazole. ATP + 5-(2-Hydroxyethyl)-4-methylthiazole <=> ADP + 4-Methyl-5-(2-phosphooxyethyl)thiazole (R04448, EC 2.7.1.50). Catalysed by hydroxyethylthiazole kinase: thiM (LMK00_06035).
  Enzyme N6-(dihydrolipoyl)lysine <=> Enzyme N6-(lipoyl)lysine. Enzyme N6-(dihydrolipoyl)lysine + NAD+ <=> Enzyme N6-(lipoyl)lysine + NADH + H+ (R07618, EC 1.8.1.4). Catalysed by dihydrolipoyl dehydrogenase: lpdA (LMK00_00135).
  Pyridoxal <=> Pyridoxal phosphate. ATP + Pyridoxal <=> ADP + Pyridoxal phosphate (R00174, EC 2.7.1.35). Catalysed by pyridoxine kinase: LMK00_01550.
  L-Methionine => S-Adenosyl-L-methionine. Orthophosphate + Diphosphate + S-Adenosyl-L-methionine <=> ATP + L-Methionine + H2O (R00177, EC 2.5.1.6). Catalysed by S-adenosylmethionine synthetase: metK (LMK00_09625).
  Nicotinate => Nicotinate D-ribonucleotide. Nicotinate D-ribonucleotide + Diphosphate + ADP + Orthophosphate <=> Nicotinate + 5-Phospho-alpha-D-ribose 1-diphosphate + ATP + H2O + H+ (R01724, EC 6.3.4.21). Catalysed by nicotinate phosphoribosyltransferase: LMK00_04950.
  Pyridoxine <=> Pyridoxine phosphate. ATP + Pyridoxine <=> ADP + Pyridoxine phosphate (R01909, EC 2.7.1.35). Catalysed by pyridoxine kinase: LMK00_01550.
  L-Cysteine => [Enzyme]-S-sulfanylcysteine. [Enzyme]-cysteine + L-Cysteine <=> [Enzyme]-S-sulfanylcysteine + L-Alanine (R07460, EC 2.8.1.7). Catalysed by cysteine desulfurase: LMK00_01610, LMK00_09460.
  Octanoic acid => [Lipoyl-carrier protein E2]-N6-octanoyl-L-lysine. ATP + Octanoic acid + Lipoyl-carrier protein E2 <=> [Lipoyl-carrier protein E2]-N6-octanoyl-L-lysine + AMP + Diphosphate (R12429, EC 6.3.1.20). Catalysed by lipoate---protein ligase: LMK00_00155.
  7,8-Dihydrobiopterin => Tetrahydrobiopterin. Tetrahydrobiopterin + NADP+ <=> 7,8-Dihydrobiopterin + NADPH + H+ (R11765, EC 1.5.1.3). Catalysed by dihydrofolate reductase: LMK00_05300.
  THF-polyglutamate <=> THF-polyglutamate. ATP + THF-polyglutamate(n) + L-Glutamate <=> ADP + Orthophosphate + THF-polyglutamate(n+1) (R04241, EC 6.3.2.17). Catalysed by dihydrofolate synthase / folylpolyglutamate synthase: LMK00_05340.

This pathway is Biosynthesis of cofactors - Lactococcus formosensis.
KEGG pathway lfo01240
Class: Pathway map

Modules complete in this genome
  Tetrahydrofolate biosynthesis, GTP => THF (M00126)
  Adenine ribonucleotide biosynthesis, IMP => ADP,ATP (M00049)
  Pyrimidine ribonucleotide biosynthesis, UMP => UDP/UTP,CDP/CTP (M00052)
  C1-unit interconversion, prokaryotes (M00140)
  Menaquinone biosynthesis, chorismate (+ polyprenyl-PP) => menaquinol (M00116)
  Coenzyme A biosynthesis, pantothenate => CoA (M00120)
